A KEGG organism pathway
Organism: Pasteurella multocida 36950 (Prokaryotes > Bacteria > other Gammaproteobacteria > Pasteurella)
Genes are placed on KEGG's reference pathway by orthology. The organism may not use every step.

[Reactions]
- L-Arginine <=> D-Arginine (R00567, EC 5.1.1.10). Catalysed by amino-acid racemase: ygeA (Pmu_18950).
- L-Alanine <=> D-Alanine (R00401, EC 5.1.1.1). Catalysed by alanine racemase: alr (Pmu_04750).
- D-Alanine => D-Alanyl-D-alanine. ATP + 2 D-Alanine <=> ADP + Orthophosphate + D-Alanyl-D-alanine (R01150, EC 6.3.2.4). Catalysed by D-alanine-D-alanine ligase: ddl (Pmu_11690).
- L-Glutamine <=> D-Glutamine (R00579, EC 5.1.1.10). Catalysed by amino-acid racemase: ygeA.
- D-Glutamate => UDP-N-acetylmuramoyl-L-alanyl-D-glutamate. ATP + UDP-N-acetylmuramoyl-L-alanine + D-Glutamate <=> ADP + Orthophosphate + UDP-N-acetylmuramoyl-L-alanyl-D-glutamate (R02783, EC 6.3.2.9). Catalysed by UDP-N-acetylmuramoylalanine--D-glutamate ligase: murD (Pmu_11730).
- L-Glutamate <=> D-Glutamate (R00260, EC 5.1.1.3). Catalysed by glutamate racemase: murI (Pmu_02600).
- L-Serine <=> D-Serine (R00589, EC 5.1.1.10). Catalysed by amino-acid racemase: ygeA.
- L-Ornithine <=> D-Ornithine (R00672, EC 5.1.1.10). Catalysed by amino-acid racemase: ygeA.
- L-Cysteine <=> D-Cysteine (R00903, EC 5.1.1.10). Catalysed by amino-acid racemase: ygeA.
- LL-2,6-Diaminoheptanedioate <=> meso-2,6-Diaminoheptanedioate (R02735, EC 5.1.1.7). Catalysed by diaminopimelate epimerase: dapF (Pmu_20750).
- meso-2,6-Diaminoheptanedioate => L-Lysine. meso-2,6-Diaminoheptanedioate <=> L-Lysine + CO2 (R00451, EC 4.1.1.20). Catalysed by diaminopimelate decarboxylase: lysA (Pmu_16750).
- L-Lysine <=> D-Lysine (R00460, EC 5.1.1.10). Catalysed by amino-acid racemase: ygeA.

The pathway described above: D-Amino acid metabolism - Pasteurella multocida 36950
KEGG pathway pmp00470
Class: Metabolism > Metabolism of other amino acids
